A KEGG organism pathway
Organism: Chlamydia trachomatis RC-F(s)/342 (Prokaryotes > Bacteria > Chlamydiota > Chlamydia)
Genes are placed on KEGG's reference pathway by orthology. The organism may not use every step.

Reactions
[Dihydrolipoyllysine-residue succinyltransferase] S-glutaryldihydrolipoyllysine => Glutaryl-CoA. Glutaryl-CoA + Enzyme N6-(dihydrolipoyl)lysine <=> CoA + [Dihydrolipoyllysine-residue succinyltransferase] S-glutaryldihydrolipoyllysine (R02571, EC 2.3.1.61). Catalysed by 2-oxoglutarate dehydrogenase E2 component (dihydrolipoamide succinyltransferase): CTRC342_00290, CTRC342_02115.
Enzyme N6-(dihydrolipoyl)lysine => Enzyme N6-(lipoyl)lysine. Enzyme N6-(dihydrolipoyl)lysine + NAD+ <=> Enzyme N6-(lipoyl)lysine + NADH + H+ (R07618, EC 1.8.1.4). Catalysed by dihydrolipoyl dehydrogenase: CTRC342_02975.

Name of this pathway: Lysine degradation - Chlamydia trachomatis RC-F(s)/342
KEGG pathway ctfs00310
Class: Metabolism > Amino acid metabolism
